Transport, periplasmatic in Escherichia coli 180050 (part 2 of 6)
Subsystem of AGORA2 Escherichia coli 180050, a genome-scale metabolic model of Escherichia coli 180050, version 2.01. It holds 1156 reactions.

- 2-Oxoglutarate [extracellular space] ⇌ 2-Oxoglutarate [periplasm]. 2-Oxoglutarate diffusion extracellular to periplasm, no gene assigned.
- 2-Oxoglutarate [periplasm] + H+ [periplasm] ⇌ 2-Oxoglutarate [cytosol] + H+ [cytosol]. 2-oxoglutarate reversible transport via symport, periplasmatic, no gene assigned.
- L-alanyl-L-aspartate [extracellular space] ⇌ L-alanyl-L-aspartate [periplasm]. L-alanyl-L-aspartate diffusion extracellular to periplasm, no gene assigned.
- L-alanyl-L-aspartate [periplasm] + ATP [cytosol] + H2O [cytosol] → ADP [cytosol] + L-alanyl-L-aspartate [cytosol] + H+ [cytosol] + phosphate [cytosol]. L-alanyl-L-aspartate transport via ABC system, periplasmatic, no gene assigned.
- L-alanyl-L-glutamine [extracellular space] ⇌ L-alanyl-L-glutamine [periplasm]. L-alanyl-L-glutamine diffusion extracellular to periplasm, no gene assigned.
- L-alanyl-L-glutamine [periplasm] + ATP [cytosol] + H2O [cytosol] → ADP [cytosol] + L-alanyl-L-glutamine [cytosol] + H+ [cytosol] + phosphate [cytosol]. L-alanyl-L-glutamine transport via ABC system, periplasmatic, no gene assigned.
- L-alanyl-L-glutamate [extracellular space] ⇌ L-alanyl-L-glutamate [periplasm]. L-alanyl-L-glutamate diffusion extracellular to periplasm, no gene assigned.
- L-alanyl-L-glutamate [periplasm] + ATP [cytosol] + H2O [cytosol] → ADP [cytosol] + L-alanyl-L-glutamate [cytosol] + H+ [cytosol] + phosphate [cytosol]. L-alanyl-L-glutamate transport via ABC system, periplasmatic, no gene assigned.
- L-alanylglycine [extracellular space] ⇌ L-alanylglycine [periplasm]. L-alanylglycine diffusion extracellular to periplasm, no gene assigned.
- L-alanylglycine [periplasm] + ATP [cytosol] + H2O [cytosol] → ADP [cytosol] + L-alanylglycine [cytosol] + H+ [cytosol] + phosphate [cytosol]. L-alanylglycine transport via ABC system, periplasmatic, no gene assigned.
- L-alanyl-L-histidine [extracellular space] ⇌ L-alanyl-L-histidine [periplasm]. L-alanyl-L-histidine diffusion extracellular to periplasm, no gene assigned.
- L-alanyl-L-histidine [periplasm] + ATP [cytosol] + H2O [cytosol] → ADP [cytosol] + L-alanyl-L-histidine [cytosol] + H+ [cytosol] + phosphate [cytosol]. L-alanyl-L-histidine transport via ABC system, periplasmatic, no gene assigned.
- L-alanyl-L-leucine [extracellular space] ⇌ L-alanyl-L-leucine [periplasm]. L-alanyl-L-leucine diffusion extracellular to periplasm, no gene assigned.
- L-alanyl-L-leucine [periplasm] + ATP [cytosol] + H2O [cytosol] → ADP [cytosol] + L-alanyl-L-leucine [cytosol] + H+ [cytosol] + phosphate [cytosol]. L-alanyl-L-leucine transport via ABC system, periplasmatic, no gene assigned.
- L-alanyl-L-threonine [extracellular space] ⇌ L-alanyl-L-threonine [periplasm]. L-alanyl-L-threonine diffusion extracellular to periplasm, no gene assigned.
- L-alanyl-L-threonine [periplasm] + ATP [cytosol] + H2O [cytosol] → ADP [cytosol] + L-alanyl-L-threonine [cytosol] + H+ [cytosol] + phosphate [cytosol]. L-alanyl-L-threonine transport via ABC system, periplasmatic, no gene assigned.
- D-alanine [extracellular space] ⇌ D-alanine [periplasm]. D-alanine diffusion extracellular to periplasm, no gene assigned.
- D-alanine [periplasm] + H+ [periplasm] ⇌ D-alanine [cytosol] + H+ [cytosol]. D-Alanine Transport via Proton Symport, periplasmatic, no gene assigned.
- L-alanine [extracellular space] ⇌ L-alanine [periplasm]. L-alanine diffusion extracellular to periplasm, no gene assigned.
- L-alanine [periplasm] ⇌ L-alanine [cytosol]. Transport of Alanine via Pat4, periplasmatic, no gene assigned.
- L-alanine [periplasm] + H+ [periplasm] → L-alanine [cytosol] + H+ [cytosol]. L-alanine transport in via proton symport, periplasmatic, no gene assigned.
- Allantoin [extracellular space] ⇌ Allantoin [periplasm]. Allantoin diffusion extracellular to periplasm, no gene assigned.
- Allantoin [periplasm] + H+ [periplasm] ⇌ Allantoin [cytosol] + H+ [cytosol]. Allatoin transport in via proton symport, periplasmatic, no gene assigned.
- 4-Hydroxyalprazolam Glucuronide [extracellular space] ⇌ 4-Hydroxyalprazolam Glucuronide [periplasm]. 4-Hydroxyalprazolam Glucuronide diffusion extracellular to periplasm, no gene assigned.
- 4-Hydroxyalprazolam Glucuronide [periplasm] + H+ [periplasm] → 4-Hydroxyalprazolam Glucuronide [cytosol] + H+ [cytosol]. Glucuronate transport in via proton symport 4-Hydroxyalprazolam Glucuronide, periplasmatic, no gene assigned.
- 4-Hydroxyalprazolam [cytosol] → 4-Hydroxyalprazolam [periplasm]. beta-glucuronidase reaction product export 4-Hydroxyalprazolam, periplasmatic, no gene assigned.
- 4-Hydroxyalprazolam [extracellular space] ⇌ 4-Hydroxyalprazolam [periplasm]. 4-Hydroxyalprazolam diffusion extracellular to periplasm, no gene assigned.
- Alpha-Hydroxyalprazolam Glucuronide [extracellular space] ⇌ Alpha-Hydroxyalprazolam Glucuronide [periplasm]. Alpha-Hydroxyalprazolam Glucuronide diffusion extracellular to periplasm, no gene assigned.
- Alpha-Hydroxyalprazolam Glucuronide [periplasm] + H+ [periplasm] → Alpha-Hydroxyalprazolam Glucuronide [cytosol] + H+ [cytosol]. Glucuronate transport in via proton symport Alpha-Hydroxyalprazolam Glucuronide, periplasmatic, no gene assigned.
- Alpha-Hydroxyalprazolam [cytosol] → Alpha-Hydroxyalprazolam [periplasm]. beta-glucuronidase reaction product export Alpha-Hydroxyalprazolam, periplasmatic, no gene assigned.
- Alpha-Hydroxyalprazolam [extracellular space] ⇌ Alpha-Hydroxyalprazolam [periplasm]. Alpha-Hydroxyalprazolam diffusion extracellular to periplasm, no gene assigned.
- Desmethylalfentanil Glucuronide (AM14 Glucuronide) [extracellular space] ⇌ Desmethylalfentanil Glucuronide (AM14 Glucuronide) [periplasm]. Desmethylalfentanil Glucuronide (AM14 Glucuronide) diffusion extracellular to periplasm, no gene assigned.
- Desmethylalfentanil Glucuronide (AM14 Glucuronide) [periplasm] + H+ [periplasm] → Desmethylalfentanil Glucuronide (AM14 Glucuronide) [cytosol] + H+ [cytosol]. Glucuronate transport in via proton symport Desmethylalfentanil Glucuronide (AM14 Glucuronide), periplasmatic, no gene assigned.
- Desmethylalfentanil (AM14) [cytosol] → Desmethylalfentanil (AM14) [periplasm]. beta-glucuronidase reaction product export Desmethylalfentanil (AM14), periplasmatic, no gene assigned.
- Desmethylalfentanil (AM14) [extracellular space] ⇌ Desmethylalfentanil (AM14) [periplasm]. Desmethylalfentanil (AM14) diffusion extracellular to periplasm, no gene assigned.
- AM1c (cyclosporine) [cytosol] → AM1c (cyclosporine) [periplasm]. beta-glucuronidase reaction product export AM1c (cyclosporine), periplasmatic, no gene assigned.
- AM1c (cyclosporine) [extracellular space] ⇌ AM1c (cyclosporine) [periplasm]. AM1c (cyclosporine) diffusion extracellular to periplasm, no gene assigned.
- AM1c-glucuronide (cyclosporine) [extracellular space] ⇌ AM1c-glucuronide (cyclosporine) [periplasm]. AM1c-glucuronide (cyclosporine) diffusion extracellular to periplasm, no gene assigned.
- AM1c-glucuronide (cyclosporine) [periplasm] + H+ [periplasm] → AM1c-glucuronide (cyclosporine) [cytosol] + H+ [cytosol]. Glucuronate transport in via proton symport AM1c-glucuronide (cyclosporine), periplasmatic, no gene assigned.
- N-(4-Hydroxyphenyl)Propanamide Glucuronide (AM5 Glucuronide) [extracellular space] ⇌ N-(4-Hydroxyphenyl)Propanamide Glucuronide (AM5 Glucuronide) [periplasm]. N-(4-Hydroxyphenyl)Propanamide Glucuronide (AM5 Glucuronide) diffusion extracellular to periplasm, no gene assigned.
- N-(4-Hydroxyphenyl)Propanamide Glucuronide (AM5 Glucuronide) [periplasm] + H+ [periplasm] → N-(4-Hydroxyphenyl)Propanamide Glucuronide (AM5 Glucuronide) [cytosol] + H+ [cytosol]. Glucuronate transport in via proton symport N-(4-Hydroxyphenyl)Propanamide Glucuronide (AM5 Glucuronide), periplasmatic, no gene assigned.
- N-(4-Hydroxyphenyl)Propanamide (AM5) [cytosol] → N-(4-Hydroxyphenyl)Propanamide (AM5) [periplasm]. beta-glucuronidase reaction product export N-(4-Hydroxyphenyl)Propanamide (AM5), periplasmatic, no gene assigned.
- N-(4-Hydroxyphenyl)Propanamide (AM5) [extracellular space] ⇌ N-(4-Hydroxyphenyl)Propanamide (AM5) [periplasm]. N-(4-Hydroxyphenyl)Propanamide (AM5) diffusion extracellular to periplasm, no gene assigned.
- Desmethylnoralfentanil Glucuronide (AM6 Glucuronide) [extracellular space] ⇌ Desmethylnoralfentanil Glucuronide (AM6 Glucuronide) [periplasm]. Desmethylnoralfentanil Glucuronide (AM6 Glucuronide) diffusion extracellular to periplasm, no gene assigned.
- Desmethylnoralfentanil Glucuronide (AM6 Glucuronide) [periplasm] + H+ [periplasm] → Desmethylnoralfentanil Glucuronide (AM6 Glucuronide) [cytosol] + H+ [cytosol]. Glucuronate transport in via proton symport Desmethylnoralfentanil Glucuronide (AM6 Glucuronide), periplasmatic, no gene assigned.
- Desmethylnoralfentanil (AM6) [cytosol] → Desmethylnoralfentanil (AM6) [periplasm]. beta-glucuronidase reaction product export Desmethylnoralfentanil (AM6), periplasmatic, no gene assigned.
- Desmethylnoralfentanil (AM6) [extracellular space] ⇌ Desmethylnoralfentanil (AM6) [periplasm]. Desmethylnoralfentanil (AM6) diffusion extracellular to periplasm, no gene assigned.
- Carboxylamiodarone Glucuronide (M19) [extracellular space] ⇌ Carboxylamiodarone Glucuronide (M19) [periplasm]. Carboxylamiodarone Glucuronide (M19) diffusion extracellular to periplasm, no gene assigned.
- Carboxylamiodarone Glucuronide (M19) [periplasm] + H+ [periplasm] → Carboxylamiodarone Glucuronide (M19) [cytosol] + H+ [cytosol]. Glucuronate transport in via proton symport Carboxylamiodarone Glucuronide (M19), periplasmatic, no gene assigned.
- Carboxylamiodarone (M12) [cytosol] → Carboxylamiodarone (M12) [periplasm]. beta-glucuronidase reaction product export Carboxylamiodarone (M12), periplasmatic, no gene assigned.
- Carboxylamiodarone (M12) [extracellular space] ⇌ Carboxylamiodarone (M12) [periplasm]. Carboxylamiodarone (M12) diffusion extracellular to periplasm, no gene assigned.
- Amiodarone Glucuronide (M16) [extracellular space] ⇌ Amiodarone Glucuronide (M16) [periplasm]. Amiodarone Glucuronide (M16) diffusion extracellular to periplasm, no gene assigned.
- Amiodarone Glucuronide (M16) [periplasm] + H+ [periplasm] → Amiodarone Glucuronide (M16) [cytosol] + H+ [cytosol]. Glucuronate transport in via proton symport Amiodarone Glucuronide (M16), periplasmatic, no gene assigned.
- Amiodarone [cytosol] → Amiodarone [periplasm]. beta-glucuronidase reaction product export Amiodarone, periplasmatic, no gene assigned.
- Amiodarone [extracellular space] ⇌ Amiodarone [periplasm]. Amiodarone diffusion extracellular to periplasm, no gene assigned.
- Amantadine M6 Glucuronide [extracellular space] ⇌ Amantadine M6 Glucuronide [periplasm]. Amantadine M6 Glucuronide diffusion extracellular to periplasm, no gene assigned.
- Amantadine M6 Glucuronide [periplasm] + H+ [periplasm] → Amantadine M6 Glucuronide [cytosol] + H+ [cytosol]. Glucuronate transport in via proton symport Amantadine M6 Glucuronide, periplasmatic, no gene assigned.
- Oxidation Product Of M3 M6 [cytosol] → Oxidation Product Of M3 M6 [periplasm]. beta-glucuronidase reaction product export Oxidation Product Of M3 M6, periplasmatic, no gene assigned.
- Oxidation Product Of M3 M6 [extracellular space] ⇌ Oxidation Product Of M3 M6 [periplasm]. Oxidation Product Of M3 M6 diffusion extracellular to periplasm, no gene assigned.
- 4-Aminobenzoylglycine Glucuronide [extracellular space] ⇌ 4-Aminobenzoylglycine Glucuronide [periplasm]. 4-Aminobenzoylglycine Glucuronide diffusion extracellular to periplasm, no gene assigned.
- 4-Aminobenzoylglycine Glucuronide [periplasm] + H+ [periplasm] → 4-Aminobenzoylglycine Glucuronide [cytosol] + H+ [cytosol]. Glucuronate transport in via proton symport 4-Aminobenzoylglycine Glucuronide, periplasmatic, no gene assigned.
- 4-Aminobenzoylglycine [cytosol] → 4-Aminobenzoylglycine [periplasm]. beta-glucuronidase reaction product export 4-Aminobenzoylglycine, periplasmatic, no gene assigned.
- 4-Aminobenzoylglycine [extracellular space] ⇌ 4-Aminobenzoylglycine [periplasm]. 4-Aminobenzoylglycine diffusion extracellular to periplasm, no gene assigned.
- 7-Amino Nitrozepam [extracellular space] ⇌ 7-Amino Nitrozepam [periplasm]. 7-Amino Nitrozepam diffusion extracellular to periplasm, no gene assigned.
- L-arabinose [extracellular space] ⇌ L-arabinose [periplasm]. L-arabinose diffusion extracellular to periplasm, no gene assigned.
- L-arabinose [periplasm] + ATP [cytosol] + H2O [cytosol] → ADP [cytosol] + L-arabinose [cytosol] + H+ [cytosol] + phosphate [cytosol]. L-arabinose transport via ABC system, periplasmatic (EC 3.6.3.17), no gene assigned.
- Arbutin [extracellular space] ⇌ Arbutin [periplasm]. Arbutin diffusion extracellular to periplasm, no gene assigned.
- Arbutin [periplasm] + Phosphoenolpyruvate [cytosol] → Arbutin 6-phosphate [cytosol] + Pyruvate [cytosol]. arbutin transport via PEP:Pyr PTS, periplasmatic, no gene assigned.
- L-arginine [extracellular space] ⇌ L-arginine [periplasm]. L-arginine diffusion extracellular to periplasm, no gene assigned.
- L-arginine [periplasm] + Ornithine [cytosol] ⇌ L-arginine [cytosol] + Ornithine [periplasm]. Y+Lat2 Utilized Transport, periplasmatic, no gene assigned.
- ATP [cytosol] + H2O [cytosol] + Ornithine [periplasm] → ADP [cytosol] + H+ [cytosol] + Ornithine [cytosol] + phosphate [cytosol]. ornithine transport via ABC system, periplasmatic (EC 3.6.3.21), no gene assigned.
- Ornithine [cytosol] + Putrescine [periplasm] ⇌ Ornithine [periplasm] + Putrescine [cytosol]. putrescine/ornithine antiporter, periplasmatic, no gene assigned.
- Ornithine [extracellular space] ⇌ Ornithine [periplasm]. Ornithine diffusion extracellular to periplasm, no gene assigned.
- Putrescine [cytosol] → Putrescine [periplasm]. putrescine excretion (cytosol to extracellular), periplasmatic, no gene assigned.
- ATP [cytosol] + H2O [cytosol] + Putrescine [periplasm] → ADP [cytosol] + H+ [cytosol] + phosphate [cytosol] + Putrescine [cytosol]. Putrescine-ABC transport, periplasmatic (EC 3.6.3.31), no gene assigned.
- H+ [periplasm] + Putrescine [periplasm] → H+ [cytosol] + Putrescine [cytosol]. putrescine transport in via proton symport, periplasmatic, no gene assigned.
- Putrescine [extracellular space] ⇌ Putrescine [periplasm]. Putrescine diffusion extracellular to periplasm, no gene assigned.
- L-asparagine [extracellular space] ⇌ L-asparagine [periplasm]. L-asparagine diffusion extracellular to periplasm, no gene assigned.
- L-asparagine [periplasm] + H+ [periplasm] ⇌ L-asparagine [cytosol] + H+ [cytosol]. L-asparagine reversible transport via proton symport, periplasmatic, no gene assigned.
- arsenite [extracellular space] ⇌ arsenite [periplasm]. arsenite diffusion extracellular to periplasm, no gene assigned.
- arsenite [periplasm] ⇌ arsenite [cytosol]. arsenite transport via diffusion, periplasmatic, no gene assigned.
- arsenate [extracellular space] ⇌ arsenate [periplasm]. arsenate diffusion extracellular to periplasm, no gene assigned.
- arsenate [periplasm] ⇌ arsenate [cytosol]. Arsenate transport via permease, periplasmatic, no gene assigned.
- L-aspartate [extracellular space] ⇌ L-aspartate [periplasm]. L-aspartate diffusion extracellular to periplasm, no gene assigned.
- L-aspartate [periplasm] + ATP [cytosol] + H2O [cytosol] → ADP [cytosol] + L-aspartate [cytosol] + H+ [cytosol] + phosphate [cytosol]. L-aspartate transport via ABC system, periplasmatic (EC 3.6.3.21), no gene assigned.
- L-aspartate [periplasm] + 2 H+ [periplasm] → L-aspartate [cytosol] + 2 H+ [cytosol]. Aspartate transport via proton symport (2 H) irreversible, periplasmatic, no gene assigned.
- L-aspartate [periplasm] + 3 H+ [periplasm] → L-aspartate [cytosol] + 3 H+ [cytosol]. L-asparate transport via proton symport (3 H), periplasmatic, no gene assigned.
- atorvastatin-acid [cytosol] → atorvastatin-acid [periplasm]. beta-glucuronidase reaction product export atorvastatin-acid, periplasmatic, no gene assigned.
- atorvastatin-acid [extracellular space] ⇌ atorvastatin-acid [periplasm]. atorvastatin-acid diffusion extracellular to periplasm, no gene assigned.
- atorvastatin-acyl-glucuronide / G2 [extracellular space] ⇌ atorvastatin-acyl-glucuronide / G2 [periplasm]. atorvastatin-acyl-glucuronide / G2 diffusion extracellular to periplasm, no gene assigned.
- atorvastatin-acyl-glucuronide / G2 [periplasm] + H+ [periplasm] → atorvastatin-acyl-glucuronide / G2 [cytosol] + H+ [cytosol]. Glucuronate transport in via proton symport atorvastatin-acyl-glucuronide / G2, periplasmatic, no gene assigned.
- atorvastatin-ether-glucuronide -G1 [extracellular space] ⇌ atorvastatin-ether-glucuronide -G1 [periplasm]. atorvastatin-ether-glucuronide -G1 diffusion extracellular to periplasm, no gene assigned.
- atorvastatin-ether-glucuronide -G1 [periplasm] + H+ [periplasm] → atorvastatin-ether-glucuronide -G1 [cytosol] + H+ [cytosol]. Glucuronate transport in via proton symport atorvastatin-ether-glucuronide -G1, periplasmatic, no gene assigned.
- atorvastatin-lactone-ether-glucuronide / G3 [extracellular space] ⇌ atorvastatin-lactone-ether-glucuronide / G3 [periplasm]. atorvastatin-lactone-ether-glucuronide / G3 diffusion extracellular to periplasm, no gene assigned.
- atorvastatin-lactone-ether-glucuronide / G3 [periplasm] + H+ [periplasm] → atorvastatin-lactone-ether-glucuronide / G3 [cytosol] + H+ [cytosol]. Glucuronate transport in via proton symport atorvastatin-lactone-ether-glucuronide / G3, periplasmatic, no gene assigned.
- atorvastatin-lactone [cytosol] → atorvastatin-lactone [periplasm]. beta-glucuronidase reaction product export atorvastatin-lactone, periplasmatic, no gene assigned.
- atorvastatin-lactone [extracellular space] ⇌ atorvastatin-lactone [periplasm]. atorvastatin-lactone diffusion extracellular to periplasm, no gene assigned.
- Bis-(P-Hydroxy-Phenyl)-Pyridyl-2-Methane Glucuronide [extracellular space] ⇌ Bis-(P-Hydroxy-Phenyl)-Pyridyl-2-Methane Glucuronide [periplasm]. Bis-(P-Hydroxy-Phenyl)-Pyridyl-2-Methane Glucuronide diffusion extracellular to periplasm, no gene assigned.
- Bis-(P-Hydroxy-Phenyl)-Pyridyl-2-Methane Glucuronide [periplasm] + H+ [periplasm] → Bis-(P-Hydroxy-Phenyl)-Pyridyl-2-Methane Glucuronide [cytosol] + H+ [cytosol]. Glucuronate transport in via proton symport Bis-(P-Hydroxy-Phenyl)-Pyridyl-2-Methane Glucuronide, periplasmatic, no gene assigned.
- (Bis-(P-Hydroxyphenyl)-Pyridyl-2-Methane [cytosol] → (Bis-(P-Hydroxyphenyl)-Pyridyl-2-Methane [periplasm]. beta-glucuronidase reaction product export (Bis-(P-Hydroxyphenyl)-Pyridyl-2-Methane, periplasmatic, no gene assigned.
- (Bis-(P-Hydroxyphenyl)-Pyridyl-2-Methane [extracellular space] ⇌ (Bis-(P-Hydroxyphenyl)-Pyridyl-2-Methane [periplasm]. (Bis-(P-Hydroxyphenyl)-Pyridyl-2-Methane diffusion extracellular to periplasm, no gene assigned.
- BILR 355 [cytosol] → BILR 355 [periplasm]. beta-glucuronidase reaction product export BILR 355, periplasmatic, no gene assigned.
- BILR 355 [extracellular space] ⇌ BILR 355 [periplasm]. BILR 355 diffusion extracellular to periplasm, no gene assigned.
- BILR M10 [extracellular space] ⇌ BILR M10 [periplasm]. BILR M10 diffusion extracellular to periplasm, no gene assigned.
- BILR M10 [periplasm] + H+ [periplasm] → BILR M10 [cytosol] + H+ [cytosol]. Glucuronate transport in via proton symport BILR M10, periplasmatic, no gene assigned.
- BILR M12 [extracellular space] ⇌ BILR M12 [periplasm]. BILR M12 diffusion extracellular to periplasm, no gene assigned.
- BILR M12 [periplasm] + H+ [periplasm] → BILR M12 [cytosol] + H+ [cytosol]. Glucuronate transport in via proton symport BILR M12, periplasmatic, no gene assigned.
- BILR M14 [cytosol] → BILR M14 [periplasm]. beta-glucuronidase reaction product export BILR M14, periplasmatic, no gene assigned.
- BILR M14 [extracellular space] ⇌ BILR M14 [periplasm]. BILR M14 diffusion extracellular to periplasm, no gene assigned.
- BILR M15 [extracellular space] ⇌ BILR M15 [periplasm]. BILR M15 diffusion extracellular to periplasm, no gene assigned.
- BILR M15 [periplasm] + H+ [periplasm] → BILR M15 [cytosol] + H+ [cytosol]. Glucuronate transport in via proton symport BILR M15, periplasmatic, no gene assigned.
- BILR M16 [extracellular space] ⇌ BILR M16 [periplasm]. BILR M16 diffusion extracellular to periplasm, no gene assigned.
- BILR M16 [periplasm] + H+ [periplasm] → BILR M16 [cytosol] + H+ [cytosol]. Glucuronate transport in via proton symport BILR M16, periplasmatic, no gene assigned.
- BILR M7 [cytosol] → BILR M7 [periplasm]. beta-glucuronidase reaction product export BILR M7, periplasmatic, no gene assigned.
- BILR M7 [extracellular space] ⇌ BILR M7 [periplasm]. BILR M7 diffusion extracellular to periplasm, no gene assigned.
- Bosentan Glucuronide [extracellular space] ⇌ Bosentan Glucuronide [periplasm]. Bosentan Glucuronide diffusion extracellular to periplasm, no gene assigned.
- Bosentan Glucuronide [periplasm] + H+ [periplasm] → Bosentan Glucuronide [cytosol] + H+ [cytosol]. Glucuronate transport in via proton symport Bosentan Glucuronide, periplasmatic, no gene assigned.
- Bosentan [cytosol] → Bosentan [periplasm]. beta-glucuronidase reaction product export Bosentan, periplasmatic, no gene assigned.
- Bosentan [extracellular space] ⇌ Bosentan [periplasm]. Bosentan diffusion extracellular to periplasm, no gene assigned.
- Biotin [extracellular space] ⇌ Biotin [periplasm]. Biotin diffusion extracellular to periplasm, no gene assigned.
- Biotin [periplasm] ⇌ Biotin [cytosol]. Biotin uptake via permease (reversible), periplasmatic, no gene assigned.
- butanesulfonate [extracellular space] ⇌ butanesulfonate [periplasm]. butanesulfonate diffusion extracellular to periplasm, no gene assigned.
- ATP [cytosol] + butanesulfonate [periplasm] + H2O [cytosol] → ADP [cytosol] + butanesulfonate [cytosol] + H+ [cytosol] + phosphate [cytosol]. butanesulfonate transport via ABC system, periplasmatic, no gene assigned.
- Butyrate [extracellular space] ⇌ Butyrate [periplasm]. butyrate diffusion extracellular to periplasm, no gene assigned.
- Butyrate [periplasm] + H+ [periplasm] ⇌ Butyrate [cytosol] + H+ [cytosol]. Butyrate Transport via Proton Symport, Reversible, periplasmatic, no gene assigned.
- Benzamide [periplasm] + H+ [periplasm] ⇌ Benzamide [cytosol] + H+ [cytosol]. Benzamide transport via proton symport, periplasm, no gene assigned.
- Benzoic Acid Glucuronide [extracellular space] ⇌ Benzoic Acid Glucuronide [periplasm]. Benzoic Acid Glucuronide diffusion extracellular to periplasm, no gene assigned.
- Benzoic Acid Glucuronide [periplasm] + H+ [periplasm] → Benzoic Acid Glucuronide [cytosol] + H+ [cytosol]. Glucuronate transport in via proton symport Benzoic Acid Glucuronide, periplasmatic, no gene assigned.
- benzoate [cytosol] → benzoate [periplasm]. beta-glucuronidase reaction product export Benzoate, periplasmatic, no gene assigned.
- benzoate [extracellular space] ⇌ benzoate [periplasm]. benzoate diffusion extracellular to periplasm, no gene assigned.
- chenodeoxycholate [extracellular space] ⇌ chenodeoxycholate [periplasm]. chenodeoxycholate diffusion extracellular to periplasm, no gene assigned.
- chenodeoxycholate [periplasm] + H+ [periplasm] ⇌ chenodeoxycholate [cytosol] + H+ [cytosol]. Bile acid transport, chenodeoxycholate, periplasmatic, no gene assigned.
- calcium(2+) [extracellular space] ⇌ calcium(2+) [periplasm]. calcium(2+) diffusion extracellular to periplasm (EC 3.6.3.8), no gene assigned.
- calcium(2+) [periplasm] + H+ [cytosol] → calcium(2+) [cytosol] + H+ [periplasm]. Calcium transport via proton antiport, irreversible, periplasmatic, no gene assigned.
- S-carboxy ibuprofen glucuronide [extracellular space] ⇌ S-carboxy ibuprofen glucuronide [periplasm]. S-carboxy ibuprofen glucuronide diffusion extracellular to periplasm, no gene assigned.
- S-carboxy ibuprofen glucuronide [periplasm] + H+ [periplasm] → S-carboxy ibuprofen glucuronide [cytosol] + H+ [cytosol]. Glucuronate transport in via proton symport (in),S-carboxy ibuprofen glucuronide, periplasmatic, no gene assigned.
- S-carboxy ibuprofen [cytosol] → S-carboxy ibuprofen [periplasm]. beta-glucuronidase reaction product export,S-carboxy ibuprofen, periplasmatic, no gene assigned.
- S-carboxy ibuprofen [extracellular space] ⇌ S-carboxy ibuprofen [periplasm]. S-carboxy ibuprofen diffusion extracellular to periplasm, no gene assigned.
- Cob(I)alamin [extracellular space] ⇌ Cob(I)alamin [periplasm]. Cob(I)alamin diffusion extracellular to periplasm, no gene assigned.
- ATP [cytosol] + Cob(I)alamin [periplasm] + H2O [cytosol] → ADP [cytosol] + Cob(I)alamin [cytosol] + H+ [cytosol] + phosphate [cytosol]. Cob(1)alamin transport via ABC system, periplasmatic (EC 3.6.3.33), no gene assigned.
- Cob(I)alamin [cytosol] → Cob(I)alamin [periplasm]. Cobalamin secretion, periplasmatic, no gene assigned.
- Cob(II)alamin [extracellular space] ⇌ Cob(II)alamin [periplasm]. Cob(II)alamin diffusion extracellular to periplasm, no gene assigned.
- ATP [cytosol] + Cob(II)alamin [periplasm] + H2O [cytosol] → ADP [cytosol] + Cob(II)alamin [cytosol] + H+ [cytosol] + phosphate [cytosol]. Cob(II)alamin transport via ABC system, periplasmatic, no gene assigned.
- Carbamazepine Glucuronide [extracellular space] ⇌ Carbamazepine Glucuronide [periplasm]. Carbamazepine Glucuronide diffusion extracellular to periplasm, no gene assigned.
- Carbamazepine Glucuronide [periplasm] + H+ [periplasm] → Carbamazepine Glucuronide [cytosol] + H+ [cytosol]. Glucuronate transport in via proton symport Carbamazepine Glucuronide, periplasmatic, no gene assigned.
- Carbamazepine [cytosol] → Carbamazepine [periplasm]. beta-glucuronidase reaction product export Carbamazepine, periplasmatic, no gene assigned.
- Carbamazepine [extracellular space] ⇌ Carbamazepine [periplasm]. Carbamazepine diffusion extracellular to periplasm, no gene assigned.
- ATP [cytosol] + Cadmium [cytosol] + H2O [cytosol] → ADP [cytosol] + Cadmium [periplasm] + H+ [cytosol] + phosphate [cytosol]. cadmium transport out via ABC system, periplasmatic, no gene assigned.
- Cadmium [extracellular space] ⇌ Cadmium [periplasm]. Cadmium diffusion extracellular to periplasm, no gene assigned.
- CD6168 Glucuronide [extracellular space] ⇌ CD6168 Glucuronide [periplasm]. CD6168 Glucuronide diffusion extracellular to periplasm, no gene assigned.
- CD6168 Glucuronide [periplasm] + H+ [periplasm] → CD6168 Glucuronide [cytosol] + H+ [cytosol]. Glucuronate transport in via proton symport CD6168 Glucuronide, periplasmatic, no gene assigned.
- CD6168 [cytosol] → CD6168 [periplasm]. beta-glucuronidase reaction product export CD6168, periplasmatic, no gene assigned.
- CD6168 [extracellular space] ⇌ CD6168 [periplasm]. CD6168 diffusion extracellular to periplasm, no gene assigned.
- cellobiose [extracellular space] ⇌ cellobiose [periplasm]. cellobiose diffusion extracellular to periplasm, no gene assigned.
- cellobiose [periplasm] + Phosphoenolpyruvate [cytosol] → 6-Phospho-beta-D-glucosyl-(1,4)-D-glucose [cytosol] + Pyruvate [cytosol]. cellobiose transport via PEPPyr PTS, periplasmatic, no gene assigned.
- L-cysteinylglycine [extracellular space] ⇌ L-cysteinylglycine [periplasm]. L-cysteinylglycine diffusion extracellular to periplasm, no gene assigned.
- ATP [cytosol] + L-cysteinylglycine [periplasm] + H2O [cytosol] → ADP [cytosol] + L-cysteinylglycine [cytosol] + H+ [cytosol] + phosphate [cytosol]. L-cysteinylglycine transport via ABC system, periplasmatic, no gene assigned.
- Chloramphenicol 3-Glucuronide [extracellular space] ⇌ Chloramphenicol 3-Glucuronide [periplasm]. Chloramphenicol 3-Glucuronide diffusion extracellular to periplasm, no gene assigned.
- Chloramphenicol 3-Glucuronide [periplasm] + H+ [periplasm] → Chloramphenicol 3-Glucuronide [cytosol] + H+ [cytosol]. Glucuronate transport in via proton symport Chloramphenicol 3-Glucuronide, periplasmatic, no gene assigned.
- Chloramphenicol [cytosol] → Chloramphenicol [periplasm]. beta-glucuronidase reaction product export Chloramphenicol, periplasmatic, no gene assigned.
- Chloramphenicol [extracellular space] ⇌ Chloramphenicol [periplasm]. Chloramphenicol diffusion extracellular to periplasm, no gene assigned.
- Cholate [extracellular space] ⇌ Cholate [periplasm]. Cholate diffusion extracellular to periplasm, no gene assigned.
- Cholate [periplasm] + H+ [periplasm] ⇌ Cholate [cytosol] + H+ [cytosol]. Bile acid transport, cholate, periplasmatic, no gene assigned.
- Choline [extracellular space] ⇌ Choline [periplasm]. Choline diffusion extracellular to periplasm, no gene assigned.
- Choline [periplasm] + H+ [periplasm] ⇌ Choline [cytosol] + H+ [cytosol]. choline transport via proton symport, reversible, periplasmatic, no gene assigned.
- Citrate [extracellular space] ⇌ Citrate [periplasm]. Citrate diffusion extracellular to periplasm, no gene assigned.
- Citrate [periplasm] + Succinate [cytosol] ⇌ Citrate [cytosol] + Succinate [periplasm]. Citrate transport via succinate antiport, periplasmatic, no gene assigned.
- 2 H+ [periplasm] + Succinate [periplasm] → 2 H+ [cytosol] + Succinate [cytosol]. succinate transport via proton symport (2 H), periplasmatic, no gene assigned.
- Succinate [cytosol] ⇌ Succinate [periplasm]. Succinate transport via diffusion, periplasmatic, no gene assigned.
- 3 H+ [periplasm] + Succinate [periplasm] → 3 H+ [cytosol] + Succinate [cytosol]. Succintate transport via proton symport (3 H), periplasmatic, no gene assigned.
- Succinate [extracellular space] ⇌ Succinate [periplasm]. Succinate diffusion extracellular to periplasm, no gene assigned.
- Carboxycelecoxib Glucuronide [extracellular space] ⇌ Carboxycelecoxib Glucuronide [periplasm]. Carboxycelecoxib Glucuronide diffusion extracellular to periplasm, no gene assigned.
- Carboxycelecoxib Glucuronide [periplasm] + H+ [periplasm] → Carboxycelecoxib Glucuronide [cytosol] + H+ [cytosol]. Glucuronate transport in via proton symport Carboxycelecoxib Glucuronide, periplasmatic, no gene assigned.
- Carboxycelecoxib [cytosol] → Carboxycelecoxib [periplasm]. beta-glucuronidase reaction product export Carboxycelecoxib, periplasmatic, no gene assigned.
- Carboxycelecoxib [extracellular space] ⇌ Carboxycelecoxib [periplasm]. Carboxycelecoxib diffusion extracellular to periplasm, no gene assigned.
- Celecoxib Glucuronide [extracellular space] ⇌ Celecoxib Glucuronide [periplasm]. Celecoxib Glucuronide diffusion extracellular to periplasm, no gene assigned.
- Celecoxib Glucuronide [periplasm] + H+ [periplasm] → Celecoxib Glucuronide [cytosol] + H+ [cytosol]. Glucuronate transport in via proton symport Celecoxib Glucuronide, periplasmatic, no gene assigned.
- Celecoxib [cytosol] → Celecoxib [periplasm]. beta-glucuronidase reaction product export Celecoxib, periplasmatic, no gene assigned.
- Celecoxib [extracellular space] ⇌ Celecoxib [periplasm]. Celecoxib diffusion extracellular to periplasm, no gene assigned.
- Clopidogrel Carboxylic Acid [cytosol] → Clopidogrel Carboxylic Acid [periplasm]. beta-glucuronidase reaction product export Clopidogrel Carboxylic Acid, periplasmatic, no gene assigned.
- Clopidogrel Carboxylic Acid [extracellular space] ⇌ Clopidogrel Carboxylic Acid [periplasm]. Clopidogrel Carboxylic Acid diffusion extracellular to periplasm, no gene assigned.
- Clopidogrel Acyl-Beta-D-Glucuronide [extracellular space] ⇌ Clopidogrel Acyl-Beta-D-Glucuronide [periplasm]. Clopidogrel Acyl-Beta-D-Glucuronide diffusion extracellular to periplasm, no gene assigned.
- Clopidogrel Acyl-Beta-D-Glucuronide [periplasm] + H+ [periplasm] → Clopidogrel Acyl-Beta-D-Glucuronide [cytosol] + H+ [cytosol]. Glucuronate transport in via proton symport Clopidogrel Acyl-Beta-D-Glucuronide, periplasmatic, no gene assigned.
- Chloride [extracellular space] ⇌ Chloride [periplasm]. Chloride diffusion extracellular to periplasm, no gene assigned.
- Chloride [periplasm] ⇌ Chloride [cytosol]. Major Facilitator(MFS) TCDB:2.A.1.14.6, periplasmatic, no gene assigned.
- CO2 [extracellular space] ⇌ CO2 [periplasm]. carbon dioxide diffusion extracellular to periplasm, no gene assigned.
- CO2 [periplasm] ⇌ CO2 [cytosol]. CO2 Transporter via Diffusion, periplasmatic, no gene assigned.
- Co2+ [extracellular space] ⇌ Co2+ [periplasm]. Co2+ diffusion extracellular to periplasm, no gene assigned.
- Co2+ [cytosol] ⇌ Co2+ [periplasm]. cobalt transport in/out via permease (no H+), periplasmatic, no gene assigned.
- L-Carnitine [extracellular space] ⇌ L-Carnitine [periplasm]. L-Carnitine diffusion extracellular to periplasm, no gene assigned.
- L-Carnitine [periplasm] + gamma-butyrobetaine [cytosol] ⇌ L-Carnitine [cytosol] + gamma-butyrobetaine [periplasm]. Carnitine/butyrobetaine antiporter, periplasmatic, no gene assigned.
- gamma-butyrobetaine [extracellular space] ⇌ gamma-butyrobetaine [periplasm]. gamma-butyrobetaine diffusion extracellular to periplasm, no gene assigned.
- cerivastatin-M1 [cytosol] → cerivastatin-M1 [periplasm]. beta-glucuronidase reaction product export cerivastatin-M1, periplasmatic, no gene assigned.
- cerivastatin-M1 [extracellular space] ⇌ cerivastatin-M1 [periplasm]. cerivastatin-M1 diffusion extracellular to periplasm, no gene assigned.
- cerivastatin-M23 [cytosol] → cerivastatin-M23 [periplasm]. beta-glucuronidase reaction product export cerivastatin-M23, periplasmatic, no gene assigned.
- cerivastatin-M23 [extracellular space] ⇌ cerivastatin-M23 [periplasm]. cerivastatin-M23 diffusion extracellular to periplasm, no gene assigned.
- cytosine [extracellular space] ⇌ cytosine [periplasm]. cytosine diffusion extracellular to periplasm, no gene assigned.
- cytosine [periplasm] + H+ [periplasm] → cytosine [cytosol] + H+ [cytosol]. cytosine transport in via proton symport, periplasmatic, no gene assigned.
- crotonobetaine [extracellular space] ⇌ crotonobetaine [periplasm]. crotonobetaine diffusion extracellular to periplasm, no gene assigned.